Inositol phosphate metabolism in Salmonella enterica subsp enterica serovar Enteritidis str 18569
Subsystem of AGORA2 Salmonella enterica subsp enterica serovar Enteritidis str 18569, a genome-scale metabolic model of Salmonella enterica subsp enterica serovar Enteritidis str 18569, version 2.01. It holds 12 reactions and 13 genes.

- D-2,3-Diketo 4-deoxy-epi-inositol + H2O -> 5-Deoxy glucuronic acid + H+ in the cytosol. D-2,3-Dikety 4-deoxy-epi-inisitol dehydratase (EC 3.7.1.22), encoded by SEE18569_RS08440.
- H2O + 1-phosphatidyl-1D-myo-inositol 3,4-bisphosphate(5-) -> 1-phosphatidyl-1D-myo-inositol 3-phosphate(3-) + phosphate in the cytosol. 1-Phosphatidyl-1D-Myo-Inositol-3, 4-Bisphosphate 4-Phosphohydrolase (EC 3.1.3.66), encoded by SEE18569_RS19935.
- H2O + 1-phosphatidyl-1D-myo-inositol 3,4-bisphosphate(5-) -> 1-phosphatidyl-1D-myo-inositol 4-phosphate(3-) + phosphate in the cytosol. Phosphatidylinositol-3, 4, 5-Trisphosphate 3-Phosphatase (EC 3.1.3.67), encoded by WP_000106848.1.
- ATP + 1-phosphatidyl-1D-myo-inositol 4-phosphate(3-) <-> ADP + H+ + phosphatidylinositol 4,5-bisphosphate in the cytosol. ATP:1-phosphatidyl-1D-myo-inositol-4-phosphate 5-phosphotransferase, encoded by WP_000983569.1 or WP_000818621.1.
- H2O + 1-phosphatidyl-1D-myo-inositol 3,4,5-trisphosphate(7-) <-> phosphatidylinositol 4,5-bisphosphate + phosphate in the cytosol. Phosphatidylinositol-3,4,5-trisphosphate 3-phosphohydrolase, encoded by WP_000948786.1.
- H2O + 1D-myo-Inositol 1,3-bisphosphate -> 1D-myo-inositol 1-phosphate(2-) + phosphate in the cytosol. Inositol-1, 3-Bisphosphate 3-Phosphatase (EC 3.1.3.64), encoded by WP_000106848.1.
- H2O + 1D-myo-inositol 1-phosphate(2-) -> myo-inositol + phosphate in the cytosol. Myo-Inositol 1-Phosphatase (EC 3.1.3.25), encoded by SEE18569_RS05860.
- ATP + 1D-myo-inositol 1,4,5-trisphosphate(6-) -> ADP + H+ + 1D-myo-inositol 1,3,4,5-tetrakisphosphate(8-) in the cytosol. Inositol-1, 4, 5-Trisphosphate 3-Kinase, encoded by SEE18569_RS14390 or WP_000561676.1.
- H2O + 1D-myo-Inositol 3,4-bisphosphate -> 1D-myo-inositol 3-phosphate(2-) + phosphate in the cytosol. Inositol-3, 4-Bisphosphate 4-Phosphatase (EC 3.1.3.66), encoded by SEE18569_RS19935.
- H2O + 1D-myo-inositol 3-phosphate(2-) -> myo-inositol + phosphate in the cytosol. Myo-Inositol 3-Phosphatase (EC 3.1.3.25), encoded by SEE18569_RS05860.
- H2O + 1D-myo-inositol 4-phosphate(2-) -> myo-inositol + phosphate in the cytosol. Myo-Inositol 4-Phosphatase (EC 3.1.3.25), encoded by SEE18569_RS05860.
- H2O + myo-inositol hexakisphosphate(12-) <-> myo-inositol 1,3,4,5,6-pentakisphosphate(10-) + phosphate in the cytosol. myo-Inositol-hexakisphosphate 6-phosphohydrolase, encoded by SEE18569_RS19100 or WP_001132983.1 or SEE18569_RS24335 or SEE18569_RS07595.

Genes: SEE18569_RS08440, SEE18569_RS19935, WP_000106848.1, SEE18569_RS14390, WP_000561676.1, SEE18569_RS05860, SEE18569_RS19100, WP_001132983.1, SEE18569_RS24335, SEE18569_RS07595, WP_000948786.1, WP_000983569.1, WP_000818621.1